One subsystem of v4.1.2 (Halion1/dFBA-Y.lipo), a genome-scale metabolic model of Yarrowia lipolytica: 50 reactions and 47 genes.

reaction | equation | compartment | EC | gene rule | PMID
(S)-lactate:ferricytochrome-c 2-oxidoreductase | (S)-lactate [cytoplasm] + 2 ferricytochrome c [mitochondrion] => 2 ferrocytochrome c [mitochondrion] + pyruvate [cytoplasm] | several | 1.1.2.3 | YALI0E21307g and YALI0D09273g | -
pyruvate carboxylase | ATP + bicarbonate + pyruvate => ADP + H+ + oxaloacetate + phosphate | cytoplasm | 6.4.1.1 | YALI0C24101g or YALI0E07271g | -
malate dehydrogenase, cytoplasmic | (S)-malate + NAD <=> H+ + NADH + oxaloacetate | cytoplasm | 1.1.1.37 | YALI0E14190g | 11914276
phosphoenolpyruvate carboxykinase | ATP + oxaloacetate => ADP + carbon dioxide + phosphoenolpyruvate | cytoplasm | 4.1.1.49 | YALI0C16995g | -
pyruvate kinase | ADP + H+ + phosphoenolpyruvate => ATP + pyruvate | cytoplasm | 2.7.1.40 | YALI0F09185g | 6185493
acetyl-CoA synthetase nuclear | ATP + coenzyme A + acetate => acetyl-CoA + AMP + diphosphate | nucleus | 6.2.1.1 | YALI0F05962g | 16857587
homocitrate synthase | 2-oxoglutarate + acetyl-CoA + H2O => coenzyme A + H+ + homocitrate | nucleus | 2.3.3.14 | YALI0F31075g | -
aldehyde dehydrogenase (acetylaldehyde, NAD) | acetaldehyde + H2O + NAD => acetate + 2 H+ + NADH | mitochondrion | 1.2.1.5 | YALI0C03025g or YALI0D07942g or YALI0E00264g or YALI0F04444g | 15256563
acetyl-CoA synthetase | acetate + ATP + coenzyme A => acetyl-CoA + AMP + diphosphate | mitochondrion | 6.2.1.1 | YALI0F05962g | -
2-isopropylmalate synthase | 3-methyl-2-oxobutanoate + acetyl-CoA + H2O => coenzyme A + H+ + 2-isopropylmalate | mitochondrion | 2.3.3.13 | YALI0B07447g | 6090272
acetyl-CoA C-acetyltransferase | 2 acetyl-CoA => acetoacetyl-CoA + coenzyme A | mitochondrion | 2.3.1.9 | YALI0B08536g or YALI0E11099g | -
acetyl-Coa carboxylase | acetyl-CoA + ATP + bicarbonate => ADP + H+ + phosphate + malonyl-CoA | mitochondrion | 6.3.4.14, 6.4.1.2 | YALI0C11407g | 14761959
acetyl-CoA hydrolase | acetyl-CoA + H2O => acetate + coenzyme A + H+ | mitochondrion | 3.1.2.1 | YALI0E30965g | -
succinyl-CoA:acetate CoA transferase | acetate + succinyl-CoA <=> acetyl-CoA + succinate | mitochondrion | 3.1.2.1 | YALI0E30965g | 19298859
homocitrate synthase | 2-oxoglutarate + acetyl-CoA + H2O => coenzyme A + H+ + homocitrate | mitochondrion | 2.3.3.14 | YALI0F31075g | -
aldehyde dehydrogenase (acetylaldehyde, NADP) | acetaldehyde + H2O + NADP(+) => acetate + 2 H+ + NADPH | mitochondrion | 1.2.1.5 | YALI0C03025g or YALI0D07942g or YALI0E00264g or YALI0F04444g | 15256563
aldehyde dehydrogenase (indole-3-acetaldehyde, NAD) | H2O + indol-3-ylacetaldehyde + NAD => 2 H+ + indole-3-acetate + NADH | mitochondrion | 1.2.1.5 | YALI0C03025g or YALI0D07942g or YALI0E00264g or YALI0F04444g | -
aldehyde dehydrogenase (indole-3-acetaldehyde, NADP) | H2O + indol-3-ylacetaldehyde + NADP(+) => 2 H+ + indole-3-acetate + NADPH | mitochondrion | 1.2.1.5 | YALI0C03025g or YALI0D07942g or YALI0E00264g or YALI0F04444g | 9675847
Aminobutyraldehyde dehydrogenase | 4-aminobutanal + H2O + NAD => gamma-aminobutyrate + 2 H+ + NADH | mitochondrion | 1.2.1.5 | YALI0C03025g or YALI0D07942g or YALI0E00264g or YALI0F04444g | -
fumarase | fumarate + H2O <=> (S)-malate | mitochondrion | 4.2.1.2 | YALI0C06776g | 9627400
malate dehydrogenase | (S)-malate + NAD <=> H+ + NADH + oxaloacetate | mitochondrion | 1.1.1.37 | YALI0D16753g or YALI0E14190g | 9175438
malic enzyme (NAD) | (S)-malate + NAD => carbon dioxide + NADH + pyruvate | mitochondrion | 1.1.1.38 | YALI0E18634g | 9603875, 15491864, 22851014
pyruvate dehydrogenase | coenzyme A + NAD + pyruvate => acetyl-CoA + carbon dioxide + NADH | mitochondrion | 1.2.4.1, 1.8.1.4, 2.3.1.12 | YALI0E27005g and YALI0F20702g and YALI0D20768g and YALI0B09845g and YALI0D23683g | 8433986
malic enzyme (NADP) | (S)-malate + NADP(+) => carbon dioxide + NADPH + pyruvate | mitochondrion | 1.1.1.38 | YALI0E18634g | 9603875, 15491864, 22851014
fumarase, cytoplasmic | fumarate + H2O <=> (S)-malate | cytoplasm | 4.2.1.2 | YALI0C06776g | 11585823, 20231875
glycine cleavage system | L-glycine + NAD + THF => 5,10-methylenetetrahydrofolate + ammonium + carbon dioxide + NADH | mitochondrion | 1.4.4.2, 1.8.1.4, 2.1.2.10 | YALI0E00242g and YALI0F02849g and YALI0D20768g and YALI0A09856g | -
hydroxyacylglutathione hydrolase | (R)-S-lactoylglutathione + H2O => (R)-lactate + glutathione + H+ | mitochondrion | 3.1.2.6 | YALI0D06974g | -
(R)-lactate:ferricytochrome-c 2-oxidoreductase | (R)-lactate + 2 ferricytochrome c => 2 ferrocytochrome c + pyruvate | mitochondrion | 1.1.2.4, 1.1.99.- | (YALI0C06446g and YALI0D09273g) or (YALI0E03212g and YALI0D09273g) | -
L-lactaldehyde:NADP+ 1-oxidoreductase | H+ + methylglyoxal + NADPH => (S)-lactaldehyde + NADP(+) | cytoplasm | 1.1.1.-, 1.1.1.21, 1.1.1.265, 1.1.1.283 | YALI0B08052g or YALI0C20251g or YALI0D07062g or YALI0D07634g or YALI0D08778g or YALI0D11616g or YALI0D12386g or YALI0F09097g or YALI0F24937g | 12722185
aldehyde dehydrogenase (acetaldehyde, NADP) | acetaldehyde + H2O + NADP(+) => acetate + 2 H+ + NADPH | cytoplasm | 1.2.1.4 | YALI0C03025g or YALI0D07942g or YALI0E00264g or YALI0F04444g | 15256563
acetyl-CoA synthetase | acetate + ATP + coenzyme A => acetyl-CoA + AMP + diphosphate | cytoplasm | 6.2.1.1 | YALI0F05962g | 8910545
2-isopropylmalate synthase | 3-methyl-2-oxobutanoate + acetyl-CoA + H2O => 2-isopropylmalate + coenzyme A + H+ | cytoplasm | 2.3.3.13 | YALI0B07447g | 6090272
acetyl-CoA C-acetyltransferase | 2 acetyl-CoA => acetoacetyl-CoA + coenzyme A | cytoplasm | 2.3.1.9 | YALI0B08536g or YALI0E11099g | -
acetyl-CoA carboxylase, reaction | acetyl-CoA + ATP + bicarbonate => ADP + H+ + malonyl-CoA + phosphate | cytoplasm | 6.3.4.14 | YALI0E30591g and YALI0C11407g | -
malate synthase | acetyl-CoA + glyoxylate + H2O => (S)-malate + coenzyme A + H+ | cytoplasm | 2.3.3.9 | YALI0D19140g or YALI0E15708g | -
aldehyde dehydrogenase (indole-3-acetaldehyde, NADP) | H2O + indol-3-ylacetaldehyde + NADP(+) => 2 H+ + indole-3-acetate + NADPH | cytoplasm | 1.2.1.4 | YALI0C03025g or YALI0D07942g or YALI0E00264g or YALI0F04444g | -
malate synthase | acetyl-CoA + glyoxylate + H2O => (S)-malate + coenzyme A + H+ | peroxisome | 2.3.3.9 | YALI0D19140g or YALI0E15708g | 11846793
malate dehydrogenase, peroxisomal | (S)-malate + NAD <=> H+ + NADH + oxaloacetate | peroxisome | 1.1.1.37 | YALI0D16753g or YALI0E14190g | 9175438
tetrahydrofolate aminomethyltransferase | 5,10-methenyl-THF + H2O => 5-formyltetrahydrofolic acid + H+ | mitochondrion | 1.4.4.2, 1.8.1.4, 2.1.2.10 | YALI0E00242g and YALI0F02849g and YALI0D20768g and YALI0A09856g | -
(R)-lactate:ferricytochrome-c 2-oxidoreductase | (R)-lactate [cytoplasm] + 2 ferricytochrome c [mitochondrion] => 2 ferrocytochrome c [mitochondrion] + pyruvate [cytoplasm] | several | 1.1.2.4, 1.1.99.- | (YALI0C06446g and YALI0D09273g) or (YALI0E03212g and YALI0D09273g) | -
glycine-cleavage complex (lipoamide) | H+ + L-glycine + lipoamide => carbon dioxide + S(8)-aminomethyldihydrolipoamide | mitochondrion | 1.4.4.2, 1.8.1.4, 2.1.2.10 | YALI0E00242g and YALI0F02849g and YALI0D20768g and YALI0A09856g | -
glycine-cleavage system (lipoamide) | S(8)-aminomethyldihydrolipoamide + THF => 5,10-methylenetetrahydrofolate + ammonium + dihydrolipoamide | mitochondrion | 1.4.4.2, 1.8.1.4, 2.1.2.10 | YALI0E00242g and YALI0F02849g and YALI0D20768g and YALI0A09856g | -
glycine-cleavage complex (lipoamide) | dihydrolipoamide + NAD => H+ + lipoamide + NADH | mitochondrion | 1.2.4.2, 1.4.4.2, 1.8.1.4, 2.1.2.10, 2.3.1.61 | YALI0E00242g and YALI0F02849g and YALI0D20768g and YALI0A09856g | -
oxoglutarate dehydrogenase (lipoamide) | 2-oxoglutarate + H+ + lipoamide => carbon dioxide + S(8)-succinyldihydrolipoamide | mitochondrion | 1.2.4.2, 1.8.1.4, 2.3.1.61 | YALI0E16929g and YALI0D20768g and YALI0E33517g | 10224250
oxoglutarate dehydrogenase (dihydrolipoamide S-succinyltransferase) | coenzyme A + S(8)-succinyldihydrolipoamide => dihydrolipoamide + succinyl-CoA | mitochondrion | 1.2.4.2, 1.8.1.4, 2.3.1.61 | YALI0E16929g and YALI0D20768g and YALI0E33517g | 2178788
glycine-cleavage complex (lipoylprotein) | H+ + L-glycine + lipoylprotein => carbon dioxide + S(8)-aminomethyldihydrolipoylprotein | mitochondrion | 1.4.4.2, 1.8.1.4, 2.1.2.10 | YALI0E00242g and YALI0F02849g and YALI0D20768g and YALI0A09856g | -
glycine-cleavage complex (lipoylprotein) | S(8)-aminomethyldihydrolipoylprotein + THF => 5,10-methylenetetrahydrofolate + ammonium + dihydrolipoylprotein | mitochondrion | 1.4.4.2, 1.8.1.4, 2.1.2.10 | YALI0E00242g and YALI0F02849g and YALI0D20768g and YALI0A09856g | -
glycine-cleavage complex (lipoylprotein) | dihydrolipoylprotein + NAD => H+ + lipoylprotein + NADH | mitochondrion | 1.4.4.2, 1.8.1.4, 2.1.2.10 | YALI0E00242g and YALI0F02849g and YALI0D20768g and YALI0A09856g | -
hydroxyacylglutathione hydrolase | (R)-S-lactoylglutathione + H2O => (R)-lactate + glutathione + H+ | cytoplasm | 3.1.2.6 | YALI0D06974g | -
lactoylglutathione lyase | glutathione + methylglyoxal => (R)-S-lactoylglutathione | cytoplasm | 4.4.1.5 | YALI0E24057g | -

Genes: YALI0C06446g, YALI0D09273g, YALI0E03212g, YALI0E21307g, YALI0B07447g, YALI0B08536g, YALI0E11099g, YALI0C11407g, YALI0E30591g, YALI0E30965g, YALI0F05962g, YALI0C03025g, YALI0D07942g, YALI0E00264g, YALI0F04444g, YALI0C06776g, YALI0E00242g, YALI0F02849g, YALI0D20768g, YALI0A09856g, YALI0F31075g, YALI0D06974g, YALI0B08052g, YALI0C20251g, YALI0D07062g, YALI0D07634g, YALI0D08778g, YALI0D11616g, YALI0D12386g, YALI0F09097g, YALI0F24937g, YALI0E24057g, YALI0D16753g, YALI0E14190g, YALI0D19140g, YALI0E15708g, YALI0E18634g, YALI0E16929g, YALI0E33517g, YALI0C16995g, YALI0C24101g, YALI0E07271g, YALI0E27005g, YALI0F20702g, YALI0B09845g, YALI0D23683g, YALI0F09185g

Subsystem: Pyruvate metabolism